Cardiolipin Biosynthesis CL(18:0/22:5(4Z,7Z,10Z,13Z,16Z)/20:5(5Z,8Z,11Z,14Z,17Z)/22:6(4Z,7Z,10Z,13Z,16Z,19Z)) (SMP0651326)

Organism: Rattus norvegicus
Category: Metabolite Pathway / Metabolic

Description:
Cardiolipin (CL) is an important component of the inner mitochondrial membrane where it constitutes about 20% of the total lipid composition. It is essential for the optimal function of numerous enzymes that are involved in mitochondrial energy metabolism (Wikipedia). Cardiolipin biosynthesis occurs mainly in the mitochondria, but there also exists an alternative synthesis route for CDP-diacylglycerol that takes place in the endoplasmic reticulum. This second route may supplement this pathway. All membrane-localized enzymes are coloured dark green in the image. First, dihydroxyacetone phosphate (or glycerone phosphate) from glycolysis is used by the cytosolic enzyme glycerol-3-phosphate dehydrogenase [NAD(+)] to synthesize sn-glycerol 3-phosphate. Second, the mitochondrial outer membrane enzyme glycerol-3-phosphate acyltransferase esterifies an acyl-group to the sn-1 position of sn-glycerol 3-phosphate to form 1-acyl-sn-glycerol 3-phosphate (lysophosphatidic acid or LPA). Third, the enzyme 1-acyl-sn-glycerol-3-phosphate acyltransferase converts LPA into phosphatidic acid (PA or 1,2-diacyl-sn-glycerol 3-phosphate) by esterifying an acyl-group to the sn-2 position of the glycerol backbone. PA is then transferred to the inner mitochondrial membrane to continue cardiolipin synthesis. Fourth, magnesium-dependent phosphatidate cytidylyltransferase catalyzes the conversion of PA into CDP-diacylglycerol. Fifth, CDP-diacylglycerol--glycerol-3-phosphate 3-phosphatidyltransferase synthesizes phosphatidylglycerophosphate (PGP). Sixth, phosphatidylglycerophosphatase and protein-tyrosine phosphatase dephosphorylates PGP to form phosphatidylglycerol (PG). Last, cardiolipin synthase catalyzes the synthesis of cardiolipin by transferring a phosphatidyl group from a second CDP-diacylglycerol to PG. It requires a divalent metal cation cofactor.

References:
PMID 15057822, PMID 22673903, PMID 15489334, PMID 15632090